One subsystem of AGORA2 Escherichia coli 07798, a genome-scale metabolic model of Escherichia coli 07798, version 2.01: 1136 reactions (part 4 of 6).

reaction | equation | compartment | EC | gene rule | PMID
sn-Glycerol 3-phosphate transport via ABC system, periplasmatic | ATP [cytosol] + Glycerol 3-phosphate [periplasm] + Water [cytosol] => ADP [cytosol] + Glycerol 3-phosphate [cytosol] + proton [cytosol] + hydrogenphosphate [cytosol] | several | 3.6.3.20 | - | -
glycerol-3-phosphate transport in via proton symport irreversible, periplasmatic | Glycerol 3-phosphate [periplasm] + proton [periplasm] => Glycerol 3-phosphate [cytosol] + proton [cytosol] | several | - | - | -
glycolate diffusion extracellular to periplasm | glycolate [extracellular space] <=> glycolate [periplasm] | several | - | - | -
glycolate transport via proton symport, reversible, periplasmatic | glycolate [periplasm] + proton [periplasm] <=> glycolate [cytosol] + proton [cytosol] | several | - | - | -
Gly-Cys diffusion extracellular to periplasm | Gly-Cys [extracellular space] <=> Gly-Cys [periplasm] | several | - | - | -
Gly-Cys ABC transporter, periplasmatic | ATP [cytosol] + Gly-Cys [periplasm] + Water [cytosol] => ADP [cytosol] + Gly-Cys [cytosol] + proton [cytosol] + hydrogenphosphate [cytosol] | several | - | - | -
Glycerol diffusion extracellular to periplasm | Glycerol [extracellular space] <=> Glycerol [periplasm] | several | - | - | -
Glycerol Transport via Channel, periplasmatic | Glycerol [cytosol] <=> Glycerol [periplasm] | several | - | - | -
Glycyl-L-glutamine diffusion extracellular to periplasm | Glycyl-L-glutamine [extracellular space] <=> Glycyl-L-glutamine [periplasm] | several | - | - | -
Glycyl-L-glutamine transport via ABC system, periplasmatic | ATP [cytosol] + Glycyl-L-glutamine [periplasm] + Water [cytosol] => ADP [cytosol] + Glycyl-L-glutamine [cytosol] + proton [cytosol] + hydrogenphosphate [cytosol] | several | - | - | -
Glycyl-L-glutamate diffusion extracellular to periplasm | Glycyl-L-glutamate [extracellular space] <=> Glycyl-L-glutamate [periplasm] | several | - | - | -
Glycyl-L-glutamate transport via ABC system, periplasmatic | ATP [cytosol] + Glycyl-L-glutamate [periplasm] + Water [cytosol] => ADP [cytosol] + Glycyl-L-glutamate [cytosol] + proton [cytosol] + hydrogenphosphate [cytosol] | several | - | - | -
Glycylleucine diffusion extracellular to periplasm | Glycylleucine [extracellular space] <=> Glycylleucine [periplasm] | several | - | - | -
Transport of Glycylleucine by the Apical Pept1 Amino Acid Transporters, periplasmatic | Glycylleucine [periplasm] + proton [periplasm] => Glycylleucine [cytosol] + proton [cytosol] | several | - | - | -
Glycyl-L-methionine diffusion extracellular to periplasm | Glycyl-L-methionine [extracellular space] <=> Glycyl-L-methionine [periplasm] | several | - | - | -
Glycyl-L-methionine transport via ABC system, periplasmatic | ATP [cytosol] + Glycyl-L-methionine [periplasm] + Water [cytosol] => ADP [cytosol] + Glycyl-L-methionine [cytosol] + proton [cytosol] + hydrogenphosphate [cytosol] | several | - | - | -
Glycylphenylalanine diffusion extracellular to periplasm | Glycylphenylalanine [extracellular space] <=> Glycylphenylalanine [periplasm] | several | - | - | -
Glycyl-L-phenylalanine transport via ABC system, periplasmatic | ATP [cytosol] + Glycylphenylalanine [periplasm] + Water [cytosol] => ADP [cytosol] + Glycylphenylalanine [cytosol] + proton [cytosol] + hydrogenphosphate [cytosol] | several | - | - | -
Glycylproline diffusion extracellular to periplasm | Glycylproline [extracellular space] <=> Glycylproline [periplasm] | several | - | - | -
Glycyl-L-proline transport via ABC system, periplasmatic | ATP [cytosol] + Glycylproline [periplasm] + Water [cytosol] => ADP [cytosol] + Glycylproline [cytosol] + proton [cytosol] + hydrogenphosphate [cytosol] | several | - | - | -
Glycyl-L-tyrosine diffusion extracellular to periplasm | Glycyl-L-tyrosine [extracellular space] <=> Glycyl-L-tyrosine [periplasm] | several | - | - | -
Glycyl-L-tyrosine transport via ABC system, periplasmatic | ATP [cytosol] + Glycyl-L-tyrosine [periplasm] + Water [cytosol] => ADP [cytosol] + Glycyl-L-tyrosine [cytosol] + proton [cytosol] + hydrogenphosphate [cytosol] | several | - | - | -
Glycine diffusion extracellular to periplasm | Glycine [extracellular space] <=> Glycine [periplasm] | several | - | - | -
Glycine Reversible Transport via Proton Symport, periplasmatic | Glycine [periplasm] + proton [periplasm] <=> Glycine [cytosol] + proton [cytosol] | several | - | - | -
Gemfibrozil 1-O-Beta-Glucuronide diffusion extracellular to periplasm | Gemfibrozil 1-O-Beta-Glucuronide [extracellular space] <=> Gemfibrozil 1-O-Beta-Glucuronide [periplasm] | several | - | - | -
Glucuronate transport in via proton symport Gemfibrozil 1-O-Beta-Glucuronide, periplasmatic | Gemfibrozil 1-O-Beta-Glucuronide [periplasm] + proton [periplasm] => Gemfibrozil 1-O-Beta-Glucuronide [cytosol] + proton [cytosol] | several | - | - | -
M3 Glucuronide diffusion extracellular to periplasm | M3 Glucuronide [extracellular space] <=> M3 Glucuronide [periplasm] | several | - | - | -
Glucuronate transport in via proton symport M3 Glucuronide, periplasmatic | M3 Glucuronide [periplasm] + proton [periplasm] => M3 Glucuronide [cytosol] + proton [cytosol] | several | - | - | -
beta-glucuronidase reaction product export Gemfibrozil M3 (Benzoic Acid Metabolite), periplasmatic | Gemfibrozil M3 (Benzoic Acid Metabolite) [cytosol] => Gemfibrozil M3 (Benzoic Acid Metabolite) [periplasm] | several | - | - | -
Gemfibrozil M3 (Benzoic Acid Metabolite) diffusion extracellular to periplasm | Gemfibrozil M3 (Benzoic Acid Metabolite) [extracellular space] <=> Gemfibrozil M3 (Benzoic Acid Metabolite) [periplasm] | several | - | - | -
M2 Glucuronide diffusion extracellular to periplasm | M2 Glucuronide [extracellular space] <=> M2 Glucuronide [periplasm] | several | - | - | -
Glucuronate transport in via proton symport M2 Glucuronide, periplasmatic | M2 Glucuronide [periplasm] + proton [periplasm] => M2 Glucuronide [cytosol] + proton [cytosol] | several | - | - | -
beta-glucuronidase reaction product export Gemfibrozil M2 (Benzyl Alcohol Metabolite), periplasmatic | Gemfibrozil M2 (Benzyl Alcohol Metabolite) [cytosol] => Gemfibrozil M2 (Benzyl Alcohol Metabolite) [periplasm] | several | - | - | -
Gemfibrozil M2 (Benzyl Alcohol Metabolite) diffusion extracellular to periplasm | Gemfibrozil M2 (Benzyl Alcohol Metabolite) [extracellular space] <=> Gemfibrozil M2 (Benzyl Alcohol Metabolite) [periplasm] | several | - | - | -
M1 Glucuronide diffusion extracellular to periplasm | M1 Glucuronide [extracellular space] <=> M1 Glucuronide [periplasm] | several | - | - | -
Glucuronate transport in via proton symport M1 Glucuronide, periplasmatic | M1 Glucuronide [periplasm] + proton [periplasm] => M1 Glucuronide [cytosol] + proton [cytosol] | several | - | - | -
beta-glucuronidase reaction product export Gemfibrozil M1 (4-Ring Hydroxylated Metabolite), periplasmatic | Gemfibrozil M1 (4-Ring Hydroxylated Metabolite) [cytosol] => Gemfibrozil M1 (4-Ring Hydroxylated Metabolite) [periplasm] | several | - | - | -
Gemfibrozil M1 (4-Ring Hydroxylated Metabolite) diffusion extracellular to periplasm | Gemfibrozil M1 (4-Ring Hydroxylated Metabolite) [extracellular space] <=> Gemfibrozil M1 (4-Ring Hydroxylated Metabolite) [periplasm] | several | - | - | -
beta-glucuronidase reaction product export Gemfibrozil, periplasmatic | Gemfibrozil [cytosol] => Gemfibrozil [periplasm] | several | - | - | -
Gemfibrozil diffusion extracellular to periplasm | Gemfibrozil [extracellular space] <=> Gemfibrozil [periplasm] | several | - | - | -
Guanosine diffusion extracellular to periplasm | Guanosine [extracellular space] <=> Guanosine [periplasm] | several | - | - | -
Guanosine Transport in via Proton Symport Reversible, periplasmatic | Guanosine [periplasm] + proton [periplasm] <=> Guanosine [cytosol] + proton [cytosol] | several | - | - | -
glucuronide-thiomethyl-acetaminophen conjugate diffusion extracellular to periplasm | glucuronide-thiomethyl-acetaminophen conjugate [extracellular space] <=> glucuronide-thiomethyl-acetaminophen conjugate [periplasm] | several | - | - | -
Glucuronate transport in via proton symport glucuronide-thiomethyl-acetaminophen conjugate, periplasmatic | glucuronide-thiomethyl-acetaminophen conjugate [periplasm] + proton [periplasm] => glucuronide-thiomethyl-acetaminophen conjugate [cytosol] + proton [cytosol] | several | - | - | -
Water diffusion extracellular to periplasm | Water [extracellular space] <=> Water [periplasm] | several | - | - | -
H2O Transport via Diffusion, periplasmatic | Water [periplasm] <=> Water [cytosol] | several | - | - | -
hydrogen transport, periplasmatic | Hydrogen [cytosol] <=> Hydrogen [periplasm] | several | - | - | -
Hydrogen diffusion extracellular to periplasm | Hydrogen [extracellular space] <=> Hydrogen [periplasm] | several | - | - | -
Hexadecanoate (n-C16:0) diffusion extracellular to periplasm | Hexadecanoate (n-C16:0) [extracellular space] <=> Hexadecanoate (n-C16:0) [periplasm] | several | - | - | -
Hexadecanoate transport via proton symport, periplasmatic | proton [periplasm] + Hexadecanoate (n-C16:0) [periplasm] => proton [cytosol] + Hexadecanoate (n-C16:0) [cytosol] | several | - | - | -
hexanesulfonate diffusion extracellular to periplasm | hexanesulfonate [extracellular space] <=> hexanesulfonate [periplasm] | several | - | - | -
hexanesulfonate transport via ABC system, periplasmatic | ATP [cytosol] + Water [cytosol] + hexanesulfonate [periplasm] => ADP [cytosol] + proton [cytosol] + hexanesulfonate [cytosol] + hydrogenphosphate [cytosol] | several | - | - | -
Mercury (Hg+2) ABC transporter, periplasmatic | ATP [cytosol] + Water [cytosol] + Hg2+ [cytosol] => ADP [cytosol] + proton [cytosol] + Hg2+ [periplasm] + hydrogenphosphate [cytosol] | several | - | - | -
Hg2+ diffusion extracellular to periplasm | Hg2+ [extracellular space] <=> Hg2+ [periplasm] | several | - | - | -
L-histidine diffusion extracellular to periplasm | L-histidine [extracellular space] <=> L-histidine [periplasm] | several | - | - | -
Transport of L-Histidine by Y+ Transporter, periplasmatic | L-histidine [cytosol] <=> L-histidine [periplasm] | several | - | - | -
L-histidine transport via ABC system, periplasmatic | ATP [cytosol] + Water [cytosol] + L-histidine [periplasm] => ADP [cytosol] + proton [cytosol] + L-histidine [cytosol] + hydrogenphosphate [cytosol] | several | 3.6.3.21 | - | -
L histidine transport in via proton symport, periplasmatic | proton [periplasm] + L-histidine [periplasm] => proton [cytosol] + L-histidine [cytosol] | several | - | - | -
Hesperetin 3,7-Diglucuronide diffusion extracellular to periplasm | Hesperetin 3,7-Diglucuronide [extracellular space] <=> Hesperetin 3,7-Diglucuronide [periplasm] | several | - | - | -
Glucuronate transport in via proton symport Hesperetin 3 7-Diglucuronide, periplasmatic | proton [periplasm] + Hesperetin 3,7-Diglucuronide [periplasm] => proton [cytosol] + Hesperetin 3,7-Diglucuronide [cytosol] | several | - | - | -
Hesperetin 3-O-Glucuronide 7-Sulfate diffusion extracellular to periplasm | Hesperetin 3-O-Glucuronide 7-Sulfate [extracellular space] <=> Hesperetin 3-O-Glucuronide 7-Sulfate [periplasm] | several | - | - | -
Glucuronate transport in via proton symport Hesperetin 3-O-Glucuronide 7-Sulfate, periplasmatic | proton [periplasm] + Hesperetin 3-O-Glucuronide 7-Sulfate [periplasm] => proton [cytosol] + Hesperetin 3-O-Glucuronide 7-Sulfate [cytosol] | several | - | - | -
Hesperetin 3-O-Glucuronide (Aglycone Of Hesperidin) diffusion extracellular to periplasm | Hesperetin 3-O-Glucuronide (Aglycone Of Hesperidin) [extracellular space] <=> Hesperetin 3-O-Glucuronide (Aglycone Of Hesperidin) [periplasm] | several | - | - | -
Glucuronate transport in via proton symport Hesperetin 3-O-Glucuronide (Aglycone Of Hesperidin), periplasmatic | proton [periplasm] + Hesperetin 3-O-Glucuronide (Aglycone Of Hesperidin) [periplasm] => proton [cytosol] + Hesperetin 3-O-Glucuronide (Aglycone Of Hesperidin) [cytosol] | several | - | - | -
beta-glucuronidase reaction product export Hesperetin 3-O-Glucuronide (Aglycone Of Hesperidin), periplasmatic | Hesperetin 3-O-Glucuronide (Aglycone Of Hesperidin) [cytosol] => Hesperetin 3-O-Glucuronide (Aglycone Of Hesperidin) [periplasm] | several | - | - | -
beta-glucuronidase reaction product export Hesperetin 3-O-Sulfate, periplasmatic | Hesperetin 3-O-Sulfate [cytosol] => Hesperetin 3-O-Sulfate [periplasm] | several | - | - | -
Hesperetin 3-O-Sulfate diffusion extracellular to periplasm | Hesperetin 3-O-Sulfate [extracellular space] <=> Hesperetin 3-O-Sulfate [periplasm] | several | - | - | -
Hesperetin 7-O-Glucuronide 3-Sulfate diffusion extracellular to periplasm | Hesperetin 7-O-Glucuronide 3-Sulfate [extracellular space] <=> Hesperetin 7-O-Glucuronide 3-Sulfate [periplasm] | several | - | - | -
Glucuronate transport in via proton symport Hesperetin 7-O-Glucuronide 3-Sulfate, periplasmatic | proton [periplasm] + Hesperetin 7-O-Glucuronide 3-Sulfate [periplasm] => proton [cytosol] + Hesperetin 7-O-Glucuronide 3-Sulfate [cytosol] | several | - | - | -
Hesperetin 7-O-Glucuronide (Aglycone Of Hesperidin) diffusion extracellular to periplasm | Hesperetin 7-O-Glucuronide (Aglycone Of Hesperidin) [extracellular space] <=> Hesperetin 7-O-Glucuronide (Aglycone Of Hesperidin) [periplasm] | several | - | - | -
Glucuronate transport in via proton symport Hesperetin 7-O-Glucuronide (Aglycone Of Hesperidin), periplasmatic | proton [periplasm] + Hesperetin 7-O-Glucuronide (Aglycone Of Hesperidin) [periplasm] => proton [cytosol] + Hesperetin 7-O-Glucuronide (Aglycone Of Hesperidin) [cytosol] | several | - | - | -
beta-glucuronidase reaction product export Hesperetin 7-O-Glucuronide (Aglycone Of Hesperidin), periplasmatic | Hesperetin 7-O-Glucuronide (Aglycone Of Hesperidin) [cytosol] => Hesperetin 7-O-Glucuronide (Aglycone Of Hesperidin) [periplasm] | several | - | - | -
beta-glucuronidase reaction product export Hesperetin 7-O-Sulfate, periplasmatic | Hesperetin 7-O-Sulfate [cytosol] => Hesperetin 7-O-Sulfate [periplasm] | several | - | - | -
Hesperetin 7-O-Sulfate diffusion extracellular to periplasm | Hesperetin 7-O-Sulfate [extracellular space] <=> Hesperetin 7-O-Sulfate [periplasm] | several | - | - | -
beta-glucuronidase reaction product export Hesperetin, periplasmatic | Hesperetin [cytosol] => Hesperetin [periplasm] | several | - | - | -
Hesperetin diffusion extracellular to periplasm | Hesperetin [extracellular space] <=> Hesperetin [periplasm] | several | - | - | -
Hypoxanthine diffusion extracellular to periplasm | Hypoxanthine [extracellular space] <=> Hypoxanthine [periplasm] | several | - | - | -
Hypoxanthine transport irreversible, periplasmatic | Hypoxanthine [periplasm] => Hypoxanthine [cytosol] | several | - | - | -
proton diffusion extracellular to periplasm | proton [extracellular space] <=> proton [periplasm] | several | - | - | -
ibuprofen acyl glucuronide diffusion extracellular to periplasm | ibuprofen acyl glucuronide [extracellular space] <=> ibuprofen acyl glucuronide [periplasm] | several | - | - | -
Glucuronate transport in via proton symport ibuprofen acyl glucuronide, periplasmatic | proton [periplasm] + ibuprofen acyl glucuronide [periplasm] => proton [cytosol] + ibuprofen acyl glucuronide [cytosol] | several | - | - | -
beta-glucuronidase reaction product export ibuprofen-S, periplasmatic | ibuprofen-S [cytosol] => ibuprofen-S [periplasm] | several | - | - | -
ibuprofen-S diffusion extracellular to periplasm | ibuprofen-S [extracellular space] <=> ibuprofen-S [periplasm] | several | - | - | -
L-Idonate diffusion extracellular to periplasm | L-Idonate [extracellular space] <=> L-Idonate [periplasm] | several | - | - | -
L-idonate transport via proton symport, reversible, periplasmatic | proton [periplasm] + L-Idonate [periplasm] <=> proton [cytosol] + L-Idonate [cytosol] | several | 3.6.3 | - | -
L-isoleucine diffusion extracellular to periplasm | L-isoleucine [extracellular space] <=> L-isoleucine [periplasm] | several | - | - | -
L-isoleucine transport via ABC system, periplasmatic | ATP [cytosol] + Water [cytosol] + L-isoleucine [periplasm] => ADP [cytosol] + proton [cytosol] + L-isoleucine [cytosol] + hydrogenphosphate [cytosol] | several | - | - | -
L-isoleucine reversible transport via proton symport, periplasmatic | proton [periplasm] + L-isoleucine [periplasm] <=> proton [cytosol] + L-isoleucine [cytosol] | several | - | - | -
Indomethacin Glucuronide diffusion extracellular to periplasm | Indomethacin Glucuronide [extracellular space] <=> Indomethacin Glucuronide [periplasm] | several | - | - | -
Glucuronate transport in via proton symport Indomethacin Glucuronide, periplasmatic | proton [periplasm] + Indomethacin Glucuronide [periplasm] => proton [cytosol] + Indomethacin Glucuronide [cytosol] | several | - | - | -
beta-glucuronidase reaction product export Indomethacin, periplasmatic | Indomethacin [cytosol] => Indomethacin [periplasm] | several | - | - | -
Indomethacin diffusion extracellular to periplasm | Indomethacin [extracellular space] <=> Indomethacin [periplasm] | several | - | - | -
indole-3-acetate diffusion extracellular to periplasm | indole-3-acetate [extracellular space] <=> indole-3-acetate [periplasm] | several | - | - | -
Indole-3-acetate transport in via proton symport reversible, periplasmatic | proton [periplasm] + indole-3-acetate [periplasm] <=> proton [cytosol] + indole-3-acetate [cytosol] | several | - | - | -
Indole diffusion extracellular to periplasm | Indole [extracellular space] <=> Indole [periplasm] | several | - | - | -
Indole transport via proton symport, reversible, periplasmatic | proton [periplasm] + Indole [periplasm] <=> proton [cytosol] + Indole [cytosol] | several | - | - | -
Inosine diffusion extracellular to periplasm | Inosine [extracellular space] <=> Inosine [periplasm] | several | - | - | -
Inosine Transport in via Proton Symport, Reversible, periplasmatic | proton [periplasm] + Inosine [periplasm] <=> proton [cytosol] + Inosine [cytosol] | several | - | - | -
Indanyl Glucuronide M1 diffusion extracellular to periplasm | Indanyl Glucuronide M1 [extracellular space] <=> Indanyl Glucuronide M1 [periplasm] | several | - | - | -
Glucuronate transport in via proton symport Indanyl Glucuronide M1, periplasmatic | proton [periplasm] + Indanyl Glucuronide M1 [periplasm] => proton [cytosol] + Indanyl Glucuronide M1 [cytosol] | several | - | - | -
beta-glucuronidase reaction product export Indinavir, periplasmatic | Indinavir [cytosol] => Indinavir [periplasm] | several | - | - | -
Indinavir diffusion extracellular to periplasm | Indinavir [extracellular space] <=> Indinavir [periplasm] | several | - | - | -
Isethionic acid diffusion extracellular to periplasm | Isethionic acid [extracellular space] <=> Isethionic acid [periplasm] | several | - | - | -
isethionate transport via ABC system, periplasmatic | ATP [cytosol] + Water [cytosol] + Isethionic acid [periplasm] => ADP [cytosol] + proton [cytosol] + Isethionic acid [cytosol] + hydrogenphosphate [cytosol] | several | - | - | -
Isoniazid diffusion extracellular to periplasm | Isoniazid [extracellular space] <=> Isoniazid [periplasm] | several | - | - | -
Isoniazid permease, periplasmatic | Isoniazid [periplasm] <=> Isoniazid [cytosol] | several | - | - | -
Isosorbide 5-Mononitrate 2-Beta-D-Glucuronide diffusion extracellular to periplasm | Isosorbide 5-Mononitrate 2-Beta-D-Glucuronide [extracellular space] <=> Isosorbide 5-Mononitrate 2-Beta-D-Glucuronide [periplasm] | several | - | - | -
Glucuronate transport in via proton symport Isosorbide 5-Mononitrate 2-Beta-D-Glucuronide, periplasmatic | proton [periplasm] + Isosorbide 5-Mononitrate 2-Beta-D-Glucuronide [periplasm] => proton [cytosol] + Isosorbide 5-Mononitrate 2-Beta-D-Glucuronide [cytosol] | several | - | - | -
beta-glucuronidase reaction product export Isosorbide 5-Mononitrate, periplasmatic | Isosorbide 5-Mononitrate [cytosol] => Isosorbide 5-Mononitrate [periplasm] | several | - | - | -
Isosorbide 5-Mononitrate  diffusion extracellular to periplasm | Isosorbide 5-Mononitrate [extracellular space] <=> Isosorbide 5-Mononitrate [periplasm] | several | - | - | -
Ketoprofen Glucuronide diffusion extracellular to periplasm | Ketoprofen Glucuronide [extracellular space] <=> Ketoprofen Glucuronide [periplasm] | several | - | - | -
Glucuronate transport in via proton symport Ketoprofen Glucuronide, periplasmatic | proton [periplasm] + Ketoprofen Glucuronide [periplasm] => proton [cytosol] + Ketoprofen Glucuronide [cytosol] | several | - | - | -
beta-glucuronidase reaction product export Ketoprofen (2-(3-Benzoylphenyl)Propionic Acid), periplasmatic | Ketoprofen (2-(3-Benzoylphenyl)Propionic Acid) [cytosol] => Ketoprofen (2-(3-Benzoylphenyl)Propionic Acid) [periplasm] | several | - | - | -
Ketoprofen (2-(3-Benzoylphenyl)Propionic Acid) diffusion extracellular to periplasm | Ketoprofen (2-(3-Benzoylphenyl)Propionic Acid) [extracellular space] <=> Ketoprofen (2-(3-Benzoylphenyl)Propionic Acid) [periplasm] | several | - | - | -
potassium diffusion extracellular to periplasm | potassium [extracellular space] <=> potassium [periplasm] | several | - | - | -
potassium transport via uniport reversible (facilitated diffusion), periplasmatic | potassium [periplasm] <=> potassium [cytosol] | several | - | - | -
potassium proton antiporter irreversible, periplasmatic | proton [periplasm] + potassium [cytosol] => proton [cytosol] + potassium [periplasm] | several | - | - | -
Lactulose diffusion extracellular to periplasm | Lactulose [extracellular space] <=> Lactulose [periplasm] | several | - | - | -
Lactulose transport via proton symport, periplasmatic | proton [periplasm] + Lactulose [periplasm] <=> proton [cytosol] + Lactulose [cytosol] | several | - | - | -
D-lactate diffusion extracellular to periplasm | D-lactate [extracellular space] <=> D-lactate [periplasm] | several | - | - | -
D-Lactate Transport via Proton Symport, periplasmatic | proton [periplasm] + D-lactate [periplasm] <=> proton [cytosol] + D-lactate [cytosol] | several | - | - | -
L-lactate diffusion extracellular to periplasm | L-lactate [extracellular space] <=> L-lactate [periplasm] | several | - | - | -
L-Lactate Reversible Transport via Proton Symport, periplasmatic | proton [periplasm] + L-lactate [periplasm] <=> proton [cytosol] + L-lactate [cytosol] | several | - | - | -
Lactose diffusion extracellular to periplasm | Lactose [extracellular space] <=> Lactose [periplasm] | several | - | - | -
lactose transport via ABC system (import), periplasmatic | ATP [cytosol] + Water [cytosol] + Lactose [periplasm] => ADP [cytosol] + proton [cytosol] + Lactose [cytosol] + hydrogenphosphate [cytosol] | several | - | - | -
Lactose transport via proton symport, periplasmatic | proton [periplasm] + Lactose [periplasm] <=> proton [cytosol] + Lactose [cytosol] | several | - | - | -
L-cysteate(1-) diffusion extracellular to periplasm | L-cysteate(1-) [extracellular space] <=> L-cysteate(1-) [periplasm] | several | - | - | -
L-cysteate transport via ABC system, periplasmatic | L-cysteate(1-) [periplasm] + ATP [cytosol] + Water [cytosol] => L-cysteate(1-) [cytosol] + ADP [cytosol] + proton [cytosol] + hydrogenphosphate [cytosol] | several | - | - | -
L-leucine diffusion extracellular to periplasm | L-leucine [extracellular space] <=> L-leucine [periplasm] | several | - | - | -
L-leucine transport via ABC system, periplasmatic | ATP [cytosol] + Water [cytosol] + L-leucine [periplasm] => ADP [cytosol] + proton [cytosol] + L-leucine [cytosol] + hydrogenphosphate [cytosol] | several | - | - | -
L-leucine reversible transport via proton symport, periplasmatic | proton [periplasm] + L-leucine [periplasm] <=> proton [cytosol] + L-leucine [cytosol] | several | - | - | -
beta-glucuronidase reaction product export Losartan-E3174/ losartan-M6, periplasmatic | Losartan-E3174/ losartan-M6 [cytosol] => Losartan-E3174/ losartan-M6 [periplasm] | several | - | - | -
Losartan-E3174/ losartan-M6 diffusion extracellular to periplasm | Losartan-E3174/ losartan-M6 [extracellular space] <=> Losartan-E3174/ losartan-M6 [periplasm] | several | - | - | -
Losartan-N1-glucuronide diffusion extracellular to periplasm | Losartan-N1-glucuronide [extracellular space] <=> Losartan-N1-glucuronide [periplasm] | several | - | - | -
Glucuronate transport in via proton symport Losartan-N1-glucuronide, periplasmatic | proton [periplasm] + Losartan-N1-glucuronide [periplasm] => proton [cytosol] + Losartan-N1-glucuronide [cytosol] | several | - | - | -
Losartan-M4 (glucuronide derivative) diffusion extracellular to periplasm | Losartan-M4 (glucuronide derivative) [extracellular space] <=> Losartan-M4 (glucuronide derivative) [periplasm] | several | - | - | -
Glucuronate transport in via proton symport Losartan-M4 (glucuronide derivative), periplasmatic | proton [periplasm] + Losartan-M4 (glucuronide derivative) [periplasm] => proton [cytosol] + Losartan-M4 (glucuronide derivative) [cytosol] | several | - | - | -
Losartan-N2-glucuronide / Losartan-M7 diffusion extracellular to periplasm | Losartan-N2-glucuronide / Losartan-M7 [extracellular space] <=> Losartan-N2-glucuronide / Losartan-M7 [periplasm] | several | - | - | -
Glucuronate transport in via proton symport Losartan-N2-glucuronide / Losartan-M7, periplasmatic | proton [periplasm] + Losartan-N2-glucuronide / Losartan-M7 [periplasm] => proton [cytosol] + Losartan-N2-glucuronide / Losartan-M7 [cytosol] | several | - | - | -
beta-glucuronidase reaction product export Losartan, periplasmatic | Losartan [cytosol] => Losartan [periplasm] | several | - | - | -
Losartan diffusion extracellular to periplasm | Losartan [extracellular space] <=> Losartan [periplasm] | several | - | - | -
Glycodeoxycholic Acid diffusion extracellular to periplasm | Glycodeoxycholic Acid [extracellular space] <=> Glycodeoxycholic Acid [periplasm] | several | - | - | -
Maltohexaose diffusion extracellular to periplasm | Maltohexaose [extracellular space] <=> Maltohexaose [periplasm] | several | - | - | -
maltohexaose transport via ABC system, periplasmatic | ATP [cytosol] + Water [cytosol] + Maltohexaose [periplasm] => ADP [cytosol] + proton [cytosol] + Maltohexaose [cytosol] + hydrogenphosphate [cytosol] | several | - | - | -
maltotriose diffusion extracellular to periplasm | maltotriose [extracellular space] <=> maltotriose [periplasm] | several | - | - | -
Maltotriose transport via ABC system, periplasmatic | ATP [cytosol] + Water [cytosol] + maltotriose [periplasm] => ADP [cytosol] + proton [cytosol] + maltotriose [cytosol] + hydrogenphosphate [cytosol] | several | 3.6.3 | - | -
Maltose diffusion extracellular to periplasm | Maltose [extracellular space] <=> Maltose [periplasm] | several | - | - | -
maltose transport via ABC system, periplasmatic | ATP [cytosol] + Water [cytosol] + Maltose [periplasm] => ADP [cytosol] + proton [cytosol] + Maltose [cytosol] + hydrogenphosphate [cytosol] | several | 3.6.3.19 | - | -
maltose transport via PEP:Pyr PTS, periplasmatic | Maltose [periplasm] + Phosphoenolpyruvate [cytosol] => Maltose 6-phosphate [cytosol] + Pyruvate [cytosol] | several | - | - | -
(S)-malate(2-) diffusion extracellular to periplasm | L-malate [extracellular space] <=> L-malate [periplasm] | several | - | - | -
Malate transport via proton symport (2 H), periplasmatic | 2 proton [periplasm] + L-malate [periplasm] => 2 proton [cytosol] + L-malate [cytosol] | several | - | - | -
L-malate reversible transport via proton symport, periplasmatic | proton [periplasm] + L-malate [periplasm] <=> proton [cytosol] + L-malate [cytosol] | several | - | - | -
D-Mannose 6-phosphate diffusion extracellular to periplasm | D-Mannose 6-phosphate [extracellular space] <=> D-Mannose 6-phosphate [periplasm] | several | - | - | -
Mannose-6-phosphate transport via phosphate antiport, periplasmatic | D-Mannose 6-phosphate [periplasm] + 2 hydrogenphosphate [cytosol] => D-Mannose 6-phosphate [cytosol] + 2 hydrogenphosphate [periplasm] | several | - | - | -
mannotriose (beta-1,4) diffusion extracellular to periplasm | mannotriose (beta-1,4) [extracellular space] <=> mannotriose (beta-1,4) [periplasm] | several | - | - | -
mannotriose transport via ABC transporter, periplasmatic | ATP [cytosol] + Water [cytosol] + mannotriose (beta-1,4) [periplasm] => ADP [cytosol] + proton [cytosol] + mannotriose (beta-1,4) [cytosol] + hydrogenphosphate [cytosol] | several | - | - | -
D-Mannose diffusion extracellular to periplasm | D-Mannose [extracellular space] <=> D-Mannose [periplasm] | several | - | - | -
mannose transport via ABC transporter, periplasmatic | ATP [cytosol] + Water [cytosol] + D-Mannose [periplasm] => ADP [cytosol] + proton [cytosol] + D-Mannose [cytosol] + hydrogenphosphate [cytosol] | several | - | - | -
D-mannose transport via PEP:Pyr PTS, periplasmatic | D-Mannose [periplasm] + Phosphoenolpyruvate [cytosol] => D-Mannose 6-phosphate [cytosol] + Pyruvate [cytosol] | several | - | - | -
Midazolam-Glucuronide diffusion extracellular to periplasm | Midazolam-Glucuronide [extracellular space] <=> Midazolam-Glucuronide [periplasm] | several | - | - | -
Glucuronate transport in via proton symport Midazolam-glucuronide, periplasmatic | proton [periplasm] + Midazolam-Glucuronide [periplasm] => proton [cytosol] + Midazolam-Glucuronide [cytosol] | several | - | - | -
Midazolam Glucuronide diffusion extracellular to periplasm | Midazolam Glucuronide [extracellular space] <=> Midazolam Glucuronide [periplasm] | several | - | - | -
Glucuronate transport in via proton symport Midazolam Glucuronide, periplasmatic | proton [periplasm] + Midazolam Glucuronide [periplasm] => proton [cytosol] + Midazolam Glucuronide [cytosol] | several | - | - | -
beta-glucuronidase reaction product export Midazolam, periplasmatic | Midazolam [cytosol] => Midazolam [periplasm] | several | - | - | -
Midazolam diffusion extracellular to periplasm | Midazolam [extracellular space] <=> Midazolam [periplasm] | several | - | - | -
methanol diffusion extracellular to periplasm | methanol [extracellular space] <=> methanol [periplasm] | several | - | - | -
Methanol Diffusion, periplasmatic | methanol [periplasm] <=> methanol [cytosol] | several | - | - | -
L-methionyl-L-alanine diffusion extracellular to periplasm | L-methionyl-L-alanine [extracellular space] <=> L-methionyl-L-alanine [periplasm] | several | - | - | -
L-methionyl-L-alanine transport via ABC system, periplasmatic | ATP [cytosol] + Water [cytosol] + L-methionyl-L-alanine [periplasm] => ADP [cytosol] + proton [cytosol] + L-methionyl-L-alanine [cytosol] + hydrogenphosphate [cytosol] | several | - | - | -
L-methionine-R-sulfoxide diffusion extracellular to periplasm | L-methionine-R-sulfoxide [extracellular space] <=> L-methionine-R-sulfoxide [periplasm] | several | - | - | -
L-methionine R-oxide transport via ABC system, periplasmatic | ATP [cytosol] + Water [cytosol] + L-methionine-R-sulfoxide [periplasm] => ADP [cytosol] + proton [cytosol] + L-methionine-R-sulfoxide [cytosol] + hydrogenphosphate [cytosol] | several | - | - | -
L-Methionine Sulfoxide diffusion extracellular to periplasm | L-Methionine Sulfoxide [extracellular space] <=> L-Methionine Sulfoxide [periplasm] | several | - | - | -
L-methionine S-oxide transport via ABC system, periplasmatic | ATP [cytosol] + Water [cytosol] + L-Methionine Sulfoxide [periplasm] => ADP [cytosol] + proton [cytosol] + L-Methionine Sulfoxide [cytosol] + hydrogenphosphate [cytosol] | several | - | - | -
D-Methionine diffusion extracellular to periplasm | D-Methionine [extracellular space] <=> D-Methionine [periplasm] | several | - | - | -
D-methionine transport via ABC system, periplasmatic | ATP [cytosol] + Water [cytosol] + D-Methionine [periplasm] => ADP [cytosol] + proton [cytosol] + D-Methionine [cytosol] + hydrogenphosphate [cytosol] | several | - | - | -
L-methionine diffusion extracellular to periplasm | L-methionine [extracellular space] <=> L-methionine [periplasm] | several | - | - | -
L-methionine transport via ABC system, periplasmatic | ATP [cytosol] + Water [cytosol] + L-methionine [periplasm] => ADP [cytosol] + proton [cytosol] + L-methionine [cytosol] + hydrogenphosphate [cytosol] | several | - | - | -
magnesium diffusion extracellular to periplasm | magnesium [extracellular space] <=> magnesium [periplasm] | several | - | - | -
magnesium transport via ABC system, periplasmatic | ATP [cytosol] + Water [cytosol] + magnesium [periplasm] => ADP [cytosol] + proton [cytosol] + magnesium [cytosol] + hydrogenphosphate [cytosol] | several | - | - | -
magnesium transport in/out via permease (no H+), periplasmatic | magnesium [cytosol] <=> magnesium [periplasm] | several | - | - | -
Misonidazole Glucuronide diffusion extracellular to periplasm | Misonidazole Glucuronide [extracellular space] <=> Misonidazole Glucuronide [periplasm] | several | - | - | -
Glucuronate transport in via proton symport Misonidazole Glucuronide, periplasmatic | proton [periplasm] + Misonidazole Glucuronide [periplasm] => proton [cytosol] + Misonidazole Glucuronide [cytosol] | several | - | - | -
beta-glucuronidase reaction product export Misonidazole, periplasmatic | Misonidazole [cytosol] => Misonidazole [periplasm] | several | - | - | -
Misonidazole diffusion extracellular to periplasm | Misonidazole [extracellular space] <=> Misonidazole [periplasm] | several | - | - | -
Menaquinone Secretion/ Uptake (Menaquinone 8), periplasmatic | Menaquinone 8 [cytosol] <=> Menaquinone 8 [periplasm] | several | - | - | -
Menaquinone 8 diffusion extracellular to periplasm | Menaquinone 8 [extracellular space] <=> Menaquinone 8 [periplasm] | several | - | - | -
Mn2+ diffusion extracellular to periplasm | Mn2+ [extracellular space] <=> Mn2+ [periplasm] | several | - | - | -
manganese transport in via proton symport, periplasmatic | proton [periplasm] + Mn2+ [periplasm] => proton [cytosol] + Mn2+ [cytosol] | several | - | - | -
D-Mannitol diffusion extracellular to periplasm | D-Mannitol [extracellular space] <=> D-Mannitol [periplasm] | several | - | - | -
mannitol transport via PEP:Pyr PTS, periplasmatic | D-Mannitol [periplasm] + Phosphoenolpyruvate [cytosol] => D-Mannitol 1-phosphate [cytosol] + Pyruvate [cytosol] | several | - | - | -
3-(n-Morpholino)Propanesulfonic Acid diffusion extracellular to periplasm | 3-(n-Morpholino)Propanesulfonic Acid [extracellular space] <=> 3-(n-Morpholino)Propanesulfonic Acid [periplasm] | several | - | - | -

Subsystem: Transport, periplasmatic